One subsystem of Gut microbiome atlas model msp_0330, a genome-scale metabolic model of Firmicutes bacterium CAG:534 (metagenomic species pangenome msp_0330): 4 reactions.
The model file names no subsystems; reactions are grouped by the subsystem or pathway that their identifiers have in BiGG, VMH, KEGG or MetaCyc, so a group may be only a fragment of its pathway.

reaction | equation | compartment | EC | gene rule | PMID
Isocitrate:NADP+ oxidoreductase (decarboxylating) | NADP + Isocitrate → NADPH + CO2 + 2-Oxoglutarate | cytosol | 1.1.1.42 | - | -
glutathione hydralase (periplasmic) | H2O + GSH ⇌ L-Glutamate + Cys-Gly | cytosol | 2.3.2.2, 3.4.11.4 | - | -
membrane alanyl aminopeptidase | H2O + Cys-Gly ⇌ Glycine + L-Cysteine | cytosol | 3.4.11.2, 3.4.11.1, 3.4.11.23, 3.4.13.3 | - | -
(5-Glutamyl)-peptide:amino-acid 5-glutamyltransferase | GSH + L-Amino acid ⇌ Cys-Gly + (5-L-Glutamyl)-L-amino acid | cytosol | 2.3.2.2 | - | -

Subsystem: Glutathione metabolism